Alternate carbon metabolism in Saccharomyces cerevisiae S288C
Subsystem of Model Exported from COBRA Toolbox (hongzhonglu/yeast_GEM_multi_omics_analysis), a genome-scale metabolic model of Saccharomyces cerevisiae S288C. It holds 8 reactions and 5 genes.

1. D-arabinono-1,4-lactone oxidase
   D-arabinono-1,4-lactone + oxygen -> dehydro-D-arabinono-1,4-lactone + H+ + hydrogen peroxide  (cytoplasm)
   Genes: ALO1
   Note: model.S(601,283) curated (PR #222) | rxnDirection curated (PR #227)

2. 2-Deoxy-D-glucose 6-phosphate phosphohydrolase
   H2O + 2-deoxy-D-glucose 6-phosphate <-> phosphate + 2-deoxy-D-glucose  (cytoplasm)
   Genes: DOG2 or DOG1
   Note: added after new annotation (PR #142)

3. 4-nitrophenyl phosphate phosphohydrolase
   H2O + 4-nitrophenyl phosphate <-> H+ + phosphate + 4-nitrophenol  (cytoplasm)
   Genes: PHO13
   Note: added after new annotation (PR #142)

4. beta-glucosidase (methyl-alpha-D-glucoside)
   H2O + methyl alpha-D-glucopyranoside <-> D-glucose + methanol  (cytoplasm)

5. arabinose reductase (D-arabinose)
   D-arabinose + H+ + NADPH -> NADP(+) + D-arabinitol  (cytoplasm)
   Note: added after the Biolog update (PR #149); D-arabinose_C Source

6. Carboxylic ester hydrolases
   acetate + H+ + Hydroquinone -> H2O + 4-hydroxyphenyl acetate  (cytoplasm)
   Note: metabolites observed in metabolomics data (PR #156)

7. 3-oxopropanoate carboxy-lyase
   H+ + 3-oxopropanoate -> acetaldehyde + CO2  (cytoplasm)
   Note: metabolites observed in metabolomics data (PR #156)

8. D-ribulokinase
   ATP + D-ribulose <-> ADP + D-ribulose 5-phosphate + H+  (cytoplasm)
   Genes: YDR109C
   Note: New rxns from databases curation (PR #304)

Genes: ALO1, DOG2, DOG1, PHO13, YDR109C